KBase model GCF_000317615.1: Transport
Organism: Dactylococcopsis salina PCC 8305
38 reactions and 30 genes.
The model file names no subsystems; reactions are grouped by the subsystem or pathway that their identifiers have in BiGG, VMH, KEGG or MetaCyc, so a group may be only a fragment of its pathway.

- H2O [cytosol] + ATP [cytosol] + Pb [cytosol] -> ADP [cytosol] + Phosphate [cytosol] + H+ [cytosol] + Pb [extracellular space]. Lead (Pb+2) ABC transporter, encoded by DACSA_RS16460 and DACSA_RS15745 and DACSA_RS03450.
- H2O [cytosol] + ATP [cytosol] + L-alanylglycine [extracellular space] -> ADP [cytosol] + Phosphate [cytosol] + H+ [cytosol] + L-alanylglycine [cytosol]. oligopeptide-transporting ATPase (EC 3.6.3.23, 3.A.1.5.-), encoded by (DACSA_RS00765 and DACSA_RS05945) or (DACSA_RS05420 and DACSA_RS04995) or (DACSA_RS07970 and DACSA_RS02645).
- H2O [cytosol] + ATP [cytosol] + ala-L-Thr-L [extracellular space] -> ADP [cytosol] + Phosphate [cytosol] + H+ [cytosol] + ala-L-Thr-L [cytosol]. Dipeptide transport via ABC system (ala-thr) (EC 3.A.1.5.-), encoded by (DACSA_RS00765 and DACSA_RS05945) or (DACSA_RS05420 and DACSA_RS04995) or (DACSA_RS07970 and DACSA_RS02645).
- H2O [cytosol] + ATP [cytosol] + ala-L-glu-L [extracellular space] -> ADP [cytosol] + Phosphate [cytosol] + H+ [cytosol] + ala-L-glu-L [cytosol]. Dipeptide transport via ABC system (ala-glu) (EC 3.A.1.5.-), encoded by (DACSA_RS00765 and DACSA_RS05945) or (DACSA_RS05420 and DACSA_RS04995) or (DACSA_RS07970 and DACSA_RS02645).
- H2O [cytosol] + ATP [cytosol] + Cys-Gly [extracellular space] -> ADP [cytosol] + Phosphate [cytosol] + H+ [cytosol] + Cys-Gly [cytosol]. oligopeptide-transporting ATPase (EC 3.6.3.23, 3.A.1.5.-), encoded by (DACSA_RS00765 and DACSA_RS05945) or (DACSA_RS05420 and DACSA_RS04995) or (DACSA_RS07970 and DACSA_RS02645).
- NH3 [extracellular space] <-> NH3 [cytosol]. Ammonia transport via diffusion, encoded by DACSA_RS03390 and DACSA_RS17475.
- H2O [cytosol] + ATP [cytosol] + Gly-Met [extracellular space] -> ADP [cytosol] + Phosphate [cytosol] + H+ [cytosol] + Gly-Met [cytosol]. oligopeptide-transporting ATPase (EC 3.6.3.23, 3.A.1.5.-), encoded by (DACSA_RS00765 and DACSA_RS05945) or (DACSA_RS05420 and DACSA_RS04995) or (DACSA_RS07970 and DACSA_RS02645).
- 0.5 O2 [cytosol] + 2.5 H+ [cytosol] + Ubiquinol-8 [cytosol] -> H2O [cytosol] + 2.5 H+ [extracellular space] + Ubiquinone-8 [cytosol]. cytochrome oxidase bo3 (ubiquinol-8: 2.5 protons), encoded by DACSA_RS17600 and DACSA_RS17595.
- H2O [cytosol] + ATP [cytosol] + ala-L-asp-L [extracellular space] -> ADP [cytosol] + Phosphate [cytosol] + H+ [cytosol] + ala-L-asp-L [cytosol]. oligopeptide-transporting ATPase (EC 3.6.3.23, 3.A.1.5.-), encoded by (DACSA_RS00765 and DACSA_RS05945) or (DACSA_RS05420 and DACSA_RS04995) or (DACSA_RS07970 and DACSA_RS02645).
- H2O [cytosol] + ATP [cytosol] + Gly-Phe [extracellular space] -> ADP [cytosol] + Phosphate [cytosol] + H+ [cytosol] + Gly-Phe [cytosol]. Gly-Phe ABC transporters (EC 3.A.1.5.-), encoded by (DACSA_RS00765 and DACSA_RS05945) or (DACSA_RS05420 and DACSA_RS04995) or (DACSA_RS07970 and DACSA_RS02645).
- H2O [cytosol] + ATP [cytosol] + Gly-Cys [extracellular space] -> ADP [cytosol] + Phosphate [cytosol] + H+ [cytosol] + Gly-Cys [cytosol]. Gly-Cys ABC transporters (EC 3.A.1.5.-), encoded by (DACSA_RS00765 and DACSA_RS05945) or (DACSA_RS05420 and DACSA_RS04995) or (DACSA_RS07970 and DACSA_RS02645).
- H+ [extracellular space] + XAN [extracellular space] <-> H+ [cytosol] + XAN [cytosol]. Xanthine ion-coupled transport (EC 2.A.40.-.-), encoded by DACSA_RS02175.
- H2O [cytosol] + ATP [cytosol] + Gly-Gln [extracellular space] -> ADP [cytosol] + Phosphate [cytosol] + H+ [cytosol] + Gly-Gln [cytosol]. oligopeptide-transporting ATPase (EC 3.6.3.23, 3.A.1.5.-), encoded by (DACSA_RS00765 and DACSA_RS05945) or (DACSA_RS05420 and DACSA_RS04995) or (DACSA_RS07970 and DACSA_RS02645).
- Glycine [extracellular space] + Na+ [extracellular space] <-> Glycine [cytosol] + Na+ [cytosol]. glycine reversible transport via sodium symport, encoded by DACSA_RS09140.
- H2O [cytosol] + ATP [cytosol] + Mg [extracellular space] -> ADP [cytosol] + Phosphate [cytosol] + H+ [cytosol] + Mg [cytosol]. Mg2+-importing ATPase (EC 3.6.3.2, 7.2.2.m), no gene assigned.
- H2O [cytosol] + ATP [cytosol] + Gly-Tyr [extracellular space] -> ADP [cytosol] + Phosphate [cytosol] + H+ [cytosol] + Gly-Tyr [cytosol]. Gly-Try ABC transporters (EC 3.A.1.5.-), encoded by (DACSA_RS00765 and DACSA_RS05945) or (DACSA_RS05420 and DACSA_RS04995) or (DACSA_RS07970 and DACSA_RS02645).
- H+ [cytosol] + Na+ [extracellular space] <-> H+ [extracellular space] + Na+ [cytosol]. Proton sodium antiport, encoded by (DACSA_RS16630 and DACSA_RS14820 and DACSA_RS09225 and DACSA_RS14880) or (DACSA_RS16630 and DACSA_RS14880 and DACSA_RS09225 and DACSA_RS14820).
- H2O [cytosol] + ATP [cytosol] + Ala-Leu [extracellular space] -> ADP [cytosol] + Phosphate [cytosol] + H+ [cytosol] + Ala-Leu [cytosol]. oligopeptide-transporting ATPase (EC 3.6.3.23, 3.A.1.5.-), encoded by (DACSA_RS00765 and DACSA_RS05945) or (DACSA_RS05420 and DACSA_RS04995) or (DACSA_RS07970 and DACSA_RS02645).
- H2O [cytosol] + ATP [cytosol] + gly-asp-L [extracellular space] -> ADP [cytosol] + Phosphate [cytosol] + H+ [cytosol] + gly-asp-L [cytosol]. oligopeptide-transporting ATPase (EC 3.6.3.23), encoded by (DACSA_RS00765 and DACSA_RS05945) or (DACSA_RS05420 and DACSA_RS04995) or (DACSA_RS07970 and DACSA_RS02645).
- H+ [extracellular space] + Nitrate [extracellular space] <-> H+ [cytosol] + Nitrate [cytosol]. nitrate transport in via proton symport, encoded by DACSA_RS15975.
- H+ [extracellular space] + HYXN [extracellular space] <-> H+ [cytosol] + HYXN [cytosol]. Hypoxanthine ion-coupled transport, encoded by DACSA_RS02110.
- H2O [cytosol] + ATP [cytosol] + gly-pro-L [extracellular space] -> ADP [cytosol] + Phosphate [cytosol] + H+ [cytosol] + gly-pro-L [cytosol]. Dipeptide transport via ABC system (gly-pro-L) (EC 3.A.1.5.-), encoded by (DACSA_RS00765 and DACSA_RS05945) or (DACSA_RS05420 and DACSA_RS04995) or (DACSA_RS07970 and DACSA_RS02645).
- Sulfate [extracellular space] + H+ [extracellular space] <-> Sulfate [cytosol] + H+ [cytosol]. sulfate transport in via proton symport (EC 2.A.53.-.-), encoded by DACSA_RS17080 and DACSA_RS11805.
- 0.5 O2 [cytosol] + 6 H+ [cytosol] + 2 Cytochrome c2+ [cytosol] <-> H2O [cytosol] + 4 H+ [extracellular space] + 2 Cytochrome c3+ [cytosol]. cytochrome-c oxidase (H+/e- = 2) (EC 1.9.3.1), encoded by DACSA_RS00785 and DACSA_RS00795 and DACSA_RS11300 and DACSA_RS11325 and DACSA_RS00790.
- H2O [cytosol] + ATP [cytosol] + Gly-Leu [extracellular space] -> ADP [cytosol] + Phosphate [cytosol] + H+ [cytosol] + Gly-Leu [cytosol]. Gly-Leu ABC transporters (EC 3.A.1.5.-), encoded by (DACSA_RS00765 and DACSA_RS05945) or (DACSA_RS05420 and DACSA_RS04995) or (DACSA_RS07970 and DACSA_RS02645).
- H2O [cytosol] + ATP [cytosol] + BIOT [extracellular space] -> ADP [cytosol] + Phosphate [cytosol] + H+ [cytosol] + BIOT [cytosol]. Biotin ABC transporter, encoded by DACSA_RS04340.
- H2O [cytosol] + ATP [cytosol] + Mn2+ [extracellular space] -> ADP [cytosol] + Phosphate [cytosol] + Mn2+ [cytosol] + H+ [cytosol]. ABC-type manganese permease complex (EC 3.6.3.35, 3.A.1.15.-, 7.2.2.c), encoded by DACSA_RS04075.
- O2 [extracellular space] <-> O2 [cytosol]. O2 transport via diffusion, no gene assigned.
- H2O [cytosol] + ATP [cytosol] + gly-glu-L [extracellular space] -> ADP [cytosol] + Phosphate [cytosol] + H+ [cytosol] + gly-glu-L [cytosol]. Dipeptide transport via ABC system (gly-glu), encoded by (DACSA_RS00765 and DACSA_RS05945) or (DACSA_RS05420 and DACSA_RS04995) or (DACSA_RS07970 and DACSA_RS02645).
- H2O [cytosol] + ATP [cytosol] + Ala-Gln [extracellular space] -> ADP [cytosol] + Phosphate [cytosol] + H+ [cytosol] + Ala-Gln [cytosol]. oligopeptide-transporting ATPase (EC 3.6.3.23, 3.A.1.5.-), encoded by (DACSA_RS00765 and DACSA_RS05945) or (DACSA_RS05420 and DACSA_RS04995) or (DACSA_RS07970 and DACSA_RS02645).
- H2O [cytosol] + ATP [cytosol] + met-L-ala-L [extracellular space] -> ADP [cytosol] + Phosphate [cytosol] + H+ [cytosol] + met-L-ala-L [cytosol]. Dipeptide transport via ABC system (met-ala) (EC 3.A.1.5.-), encoded by (DACSA_RS00765 and DACSA_RS05945) or (DACSA_RS05420 and DACSA_RS04995) or (DACSA_RS07970 and DACSA_RS02645).
- H2O [cytosol] + ATP [cytosol] + gly-asn-L [extracellular space] -> ADP [cytosol] + Phosphate [cytosol] + H+ [cytosol] + gly-asn-L [cytosol]. Dipeptide transport via ABC system (gly-asn) (EC 3.A.1.5.-), encoded by (DACSA_RS00765 and DACSA_RS05945) or (DACSA_RS05420 and DACSA_RS04995) or (DACSA_RS07970 and DACSA_RS02645).
- H2O [cytosol] + ATP [cytosol] + Ala-His [extracellular space] -> ADP [cytosol] + Phosphate [cytosol] + H+ [cytosol] + Ala-His [cytosol]. oligopeptide-transporting ATPase (EC 3.6.3.23, 3.A.1.5.-), encoded by (DACSA_RS00765 and DACSA_RS05945) or (DACSA_RS05420 and DACSA_RS04995) or (DACSA_RS07970 and DACSA_RS02645).
- CO2 [extracellular space] <-> CO2 [cytosol]. CO2 transporter via diffusion, no gene assigned.
- Co2+ [extracellular space] -> Co2+ [cytosol]. cobalt transport in/out via permease (no H+), no gene assigned.
- Cl- [extracellular space] -> Cl- [cytosol]. chlorideion transport out via diffusion, no gene assigned.
- H2O [cytosol] + ATP [cytosol] + Cu2+ [extracellular space] -> ADP [cytosol] + Phosphate [cytosol] + Cu2+ [cytosol] + H+ [cytosol]. Copper transport via ABC system, encoded by DACSA_RS03450 and DACSA_RS15745 and DACSA_RS16460.
- H2O [cytosol] + ATP [cytosol] + Cu2+ [cytosol] -> ADP [cytosol] + Phosphate [cytosol] + Cu2+ [extracellular space] + H+ [cytosol]. Copper-transporting ATPase (EC 3.6.3.-, 3.6.3.4, 3.A.3.-.-), encoded by DACSA_RS16460 and DACSA_RS15745 and DACSA_RS03450.